Pathway: Biosynthesis of cofactors - Pseudoduganella chitinolytica (part 2 of 2)
KEGG pathway tct01240
Organism: Pseudoduganella chitinolytica (Prokaryotes > Bacteria > Betaproteobacteria > Pseudoduganella)
Derived from the reference map by orthology, which does not show that the pathway is active here.

## Pimeloyl-ACP biosynthesis, BioC-BioH pathway, malonyl-ACP => pimeloyl-ACP (module M00572, partly present)
4. 3-Hydroxyglutaryl-[acp] methyl ester => Enoylglutaryl-[acp] methyl ester. 3-Hydroxyglutaryl-[acp] methyl ester <=> Enoylglutaryl-[acp] methyl ester + H2O (R10117, EC 4.2.1.59). Catalysed by 3-hydroxyacyl-[acyl-carrier-protein] dehydratase: fabZ (PX653_05260).
5. Enoylglutaryl-[acp] methyl ester => Glutaryl-[acp] methyl ester. Enoylglutaryl-[acp] methyl ester + NADPH + H+ <=> Glutaryl-[acp] methyl ester + NADP+ (R10118, EC 1.3.1.10). Catalysed by enoyl-[acyl-carrier protein] reductase I: fabI (PX653_11010).
6. Glutaryl-[acp] methyl ester => 3-Ketopimeloyl-[acp] methyl ester. Glutaryl-[acp] methyl ester + Malonyl-[acyl-carrier protein] <=> 3-Ketopimeloyl-[acp] methyl ester + CO2 + Acyl-carrier protein (R10119, EC 2.3.1.179). Catalysed by 3-oxoacyl-[acyl-carrier-protein] synthase II: fabF.
7. 3-Ketopimeloyl-[acp] methyl ester => 3-Hydroxypimeloyl-[acp] methyl ester. 3-Ketopimeloyl-[acp] methyl ester + NADPH + H+ <=> 3-Hydroxypimeloyl-[acp] methyl ester + NADP+ (R10120, EC 1.1.1.100). Catalysed by 3-oxoacyl-[acyl-carrier protein] reductase: fabG, PX653_14545.
8. 3-Hydroxypimeloyl-[acp] methyl ester => Enoylpimeloyl-[acp] methyl ester. 3-Hydroxypimeloyl-[acp] methyl ester <=> Enoylpimeloyl-[acp] methyl ester + H2O (R10121, EC 4.2.1.59). Catalysed by 3-hydroxyacyl-[acyl-carrier-protein] dehydratase: fabZ.
9. Enoylpimeloyl-[acp] methyl ester => Pimeloyl-[acyl-carrier protein] methyl ester. Enoylpimeloyl-[acp] methyl ester + NADPH + H+ <=> Pimeloyl-[acyl-carrier protein] methyl ester + NADP+ (R10122, EC 1.3.1.10). Catalysed by enoyl-[acyl-carrier protein] reductase I: fabI.
10. Pimeloyl-[acyl-carrier protein] methyl ester => Pimeloyl-[acyl-carrier protein]. Reaction R09725. No gene is listed for this step.

## Cobalamin biosynthesis, anaerobic, uroporphyrinogen III => sirohydrochlorin => cobyrinate a,c-diamide (module M00924, partly present)
1. Uroporphyrinogen III => Precorrin 2. 2 S-Adenosyl-L-methionine + Uroporphyrinogen III <=> 2 S-Adenosyl-L-homocysteine + Precorrin 2 (R03194, EC 2.1.1.107). Catalysed by uroporphyrin-III C-methyltransferase: cobA (PX653_12905); uroporphyrin-III C-methyltransferase: PX653_11605.
2. Precorrin 2 => Sirohydrochlorin. Reaction R03947. No gene is listed for this step.
3. Sirohydrochlorin => Cobalt-sirohydrochlorin. Sirohydrochlorin + Cobalt ion <=> Cobalt-sirohydrochlorin + 2 H+ (R05807, EC 4.99.1.3). Catalysed by sirohydrochlorin cobaltochelatase: PX653_12935.
4. Cobalt-sirohydrochlorin => Cobalt-factor III. Cobalt-sirohydrochlorin + S-Adenosyl-L-methionine <=> Cobalt-factor III + S-Adenosyl-L-homocysteine (R05808, EC 2.1.1.151). Catalysed by precorrin-2/cobalt-factor-2 C20-methyltransferase: cobI (PX653_08640).
5. Cobalt-factor III => Cobalt-precorrin 4. Reaction R11580. No gene is listed for this step.
6. Cobalt-precorrin 4 => Cobalt-precorrin 5A. Cobalt-precorrin 4 + S-Adenosyl-L-methionine <=> Cobalt-precorrin 5A + S-Adenosyl-L-homocysteine (R05810, EC 2.1.1.271). Catalysed by precorrin-4/cobalt-precorrin-4 C11-methyltransferase: cobM (PX653_08635).
7. Cobalt-precorrin 5A => Cobalt-precorrin 5B. Cobalt-precorrin 5A + H2O <=> Cobalt-precorrin 5B + Acetaldehyde (R07772, EC 3.7.1.12). Catalysed by cobalt-precorrin 5A hydrolase: PX653_08630.
8. Cobalt-precorrin 5B => Cobalt-precorrin 6. Cobalt-precorrin 5B + S-Adenosyl-L-methionine <=> Cobalt-precorrin 6 + S-Adenosyl-L-homocysteine (R07773, EC 2.1.1.195). Catalysed by cobalt-precorrin-5B (C1)-methyltransferase: cbiD (PX653_08645).
9. Cobalt-precorrin 6 => Cobalt-dihydro-precorrin 6. Reaction R05812. No gene is listed for this step.
10. Cobalt-dihydro-precorrin 6 => Cobalt-precorrin 7. Reaction R07774. No gene is listed for this step.
11. Cobalt-precorrin 7 => Cobalt-precorrin 8. Cobalt-precorrin 7 + S-Adenosyl-L-methionine <=> Cobalt-precorrin 8 + S-Adenosyl-L-homocysteine (R07775, EC 2.1.1.289). Catalysed by cobalt-precorrin-7 (C5)-methyltransferase: PX653_08655.
12. Cobalt-precorrin 8 <=> Cobyrinate (R05814, EC 5.4.99.60). Catalysed by precorrin-8X/cobalt-precorrin-8 methylmutase: PX653_08650.
13. Cobyrinate => Cob(II)yrinate a,c diamide. Cobyrinate + 2 L-Glutamine + 2 ATP + 2 H2O <=> Cob(II)yrinate a,c diamide + 2 L-Glutamate + 2 ADP + 2 Orthophosphate (R05815, EC 6.3.5.11). Catalysed by cobyrinic acid a,c-diamide synthase: PX653_25675.

## De novo pyrimidine biosynthesis, glutamine (+ PRPP) => UMP (module M00051, partly present)
1. L-Glutamine => Carbamoyl phosphate. 2 ATP + L-Glutamine + HCO3- + H2O <=> 2 ADP + Orthophosphate + L-Glutamate + Carbamoyl phosphate (R00575, EC 6.3.5.5). Catalysed by carbamoyl-phosphate synthase large subunit: carB (PX653_10780); carbamoyl-phosphate synthase small subunit: carA (PX653_10785).
2. Carbamoyl phosphate => N-Carbamoyl-L-aspartate. Carbamoyl phosphate + L-Aspartate <=> Orthophosphate + N-Carbamoyl-L-aspartate (R01397, EC 2.1.3.2). Catalysed by aspartate carbamoyltransferase catalytic subunit: PX653_17145.
3. N-Carbamoyl-L-aspartate => (S)-Dihydroorotate. (S)-Dihydroorotate + H2O <=> N-Carbamoyl-L-aspartate (R01993, EC 3.5.2.3). Catalysed by dihydroorotase: PX653_17140, pyrC (PX653_20055).
4. (S)-Dihydroorotate => Orotate. (S)-Dihydroorotate + Quinone <=> Orotate + Hydroquinone (R01868, EC 1.3.5.2). Catalysed by dihydroorotate dehydrogenase: PX653_27760.
5. Orotate + 5-Phospho-alpha-D-ribose 1-diphosphate => Orotidine 5'-phosphate. Orotidine 5'-phosphate + Diphosphate <=> Orotate + 5-Phospho-alpha-D-ribose 1-diphosphate (R01870, EC 2.4.2.10). Catalysed by orotate phosphoribosyltransferase: pyrE (PX653_16830).
6. Orotidine 5'-phosphate => UMP. Orotidine 5'-phosphate <=> UMP + CO2 (R00965, EC 4.1.1.23). Catalysed by orotidine-5'-phosphate decarboxylase: pyrF (PX653_14325).

## NAD biosynthesis, tryptophan => quinolinate => NAD (module M00912, partly present)
1. L-Tryptophan => L-Formylkynurenine. L-Tryptophan + Oxygen <=> L-Formylkynurenine (R00678, EC 1.13.11.11). Catalysed by tryptophan 2,3-dioxygenase: kynA (PX653_02955).
2. L-Formylkynurenine => L-Kynurenine. Reaction R01959. No gene is listed for this step.
3. L-Kynurenine => 3-Hydroxy-L-kynurenine. L-Kynurenine + Oxygen + NADPH + H+ <=> 3-Hydroxy-L-kynurenine + NADP+ + H2O (R01960, EC 1.14.13.9). Catalysed by kynurenine 3-monooxygenase: PX653_19075.
4. 3-Hydroxy-L-kynurenine => 3-Hydroxyanthranilate. 3-Hydroxy-L-kynurenine + H2O <=> 3-Hydroxyanthranilate + L-Alanine (R02668, EC 3.7.1.3). Catalysed by kynureninase: kynU (PX653_02960).
5. 3-Hydroxyanthranilate => 2-Amino-3-carboxymuconate semialdehyde. Reaction R02665. No gene is listed for this step.
6. 2-Amino-3-carboxymuconate semialdehyde => Quinolinate. Quinolinate + H2O <=> 2-Amino-3-carboxymuconate semialdehyde (R04293). Non-enzymatic.
7. Quinolinate => Nicotinate D-ribonucleotide. Reaction R03348 (nadC), as in step 3 of module M00115.
8. Nicotinate D-ribonucleotide => Deamino-NAD+. Reaction R03005 (PX653_26875), as in step 4 of module M00115.
9. Deamino-NAD+ => NAD+. Reaction R00257 (PX653_11540), as in step 5 of module M00115.

## Thiamine biosynthesis, prokaryotes, AIR (+ DXP/tyrosine) => TMP/TPP (module M00127, partly present)
1. Sulfur-carrier protein => Adenylyl-[sulfur-carrier protein]. Reaction R07459. No gene is listed for this step.
2. Adenylyl-[sulfur-carrier protein] => Thiocarboxy-[sulfur-carrier protein]. Reaction R07461. No gene is listed for this step.
3. New starting compound: L-Tyrosine => Iminoglycine. Reaction R10246. No gene is listed for this step.
4. 1-Deoxy-D-xylulose 5-phosphate + Iminoglycine + Thiocarboxy-[sulfur-carrier protein] => 2-[(2R,5Z)-2-Carboxy-4-methylthiazol-5(2H)-ylidene]ethyl phosphate. 1-Deoxy-D-xylulose 5-phosphate + Iminoglycine + Thiocarboxy-[sulfur-carrier protein] <=> 2-[(2R,5Z)-2-Carboxy-4-methylthiazol-5(2H)-ylidene]ethyl phosphate + Sulfur-carrier protein + 2 H2O (R10247, EC 2.8.1.10). Catalysed by thiazole synthase: PX653_16405.
5. 2-[(2R,5Z)-2-Carboxy-4-methylthiazol-5(2H)-ylidene]ethyl phosphate => 2-(2-Carboxy-4-methylthiazol-5-yl)ethyl phosphate. Reaction R09977. No gene is listed for this step.
6. New starting compound: Aminoimidazole ribotide => 4-Amino-2-methyl-5-(phosphooxymethyl)pyrimidine. Aminoimidazole ribotide + S-Adenosyl-L-methionine <=> 4-Amino-2-methyl-5-(phosphooxymethyl)pyrimidine + 5'-Deoxyadenosine + L-Methionine + Formate + CO (R03472, EC 4.1.99.17). Catalysed by phosphomethylpyrimidine synthase: thiC (PX653_16415).
7. 4-Amino-2-methyl-5-(phosphooxymethyl)pyrimidine => 4-Amino-5-hydroxymethyl-2-methylpyrimidine diphosphate. ATP + 4-Amino-2-methyl-5-(phosphooxymethyl)pyrimidine <=> ADP + 4-Amino-5-hydroxymethyl-2-methylpyrimidine diphosphate (R04509, EC 2.7.4.7). Catalysed by hydroxymethylpyrimidine/phosphomethylpyrimidine kinase: PX653_16400, PX653_17200.
8. 4-Amino-5-hydroxymethyl-2-methylpyrimidine diphosphate + 2-(2-Carboxy-4-methylthiazol-5-yl)ethyl phosphate => Thiamin monophosphate. 4-Amino-5-hydroxymethyl-2-methylpyrimidine diphosphate + 2-(2-Carboxy-4-methylthiazol-5-yl)ethyl phosphate <=> Thiamin monophosphate + Diphosphate + CO2 (R10712, EC 2.5.1.3). Catalysed by thiamine-phosphate pyrophosphorylase: thiE (PX653_16395).
9. Thiamin monophosphate => Thiamin diphosphate. ATP + Thiamin monophosphate <=> ADP + Thiamin diphosphate (R00617, EC 2.7.4.16). Catalysed by thiamine-monophosphate kinase: thiL (PX653_18295).

## Pyridoxal phosphate biosynthesis, erythrose-4P => pyridoxal-P (module M00124, partly present)
1. D-Erythrose 4-phosphate <=> 4-Phospho-D-erythronate. Reaction R01825. No gene is listed for this step.
2. 4-Phospho-D-erythronate <=> 2-Oxo-3-hydroxy-4-phosphobutanoate. Reaction R04210. No gene is listed for this step.
3. 2-Oxo-3-hydroxy-4-phosphobutanoate <=> O-Phospho-4-hydroxy-L-threonine. O-Phospho-4-hydroxy-L-threonine + 2-Oxoglutarate <=> 2-Oxo-3-hydroxy-4-phosphobutanoate + L-Glutamate (R05085, EC 2.6.1.52). Catalysed by phosphoserine aminotransferase: serC (PX653_13750).
4. O-Phospho-4-hydroxy-L-threonine => 2-Amino-3-oxo-4-phosphonooxybutyrate. O-Phospho-4-hydroxy-L-threonine + NAD+ <=> 2-Amino-3-oxo-4-phosphonooxybutyrate + NADH + H+ (R05681, EC 1.1.1.262). Catalysed by 4-hydroxythreonine-4-phosphate dehydrogenase: pdxA (PX653_19550).
5. 2-Amino-3-oxo-4-phosphonooxybutyrate => 3-Amino-2-oxopropyl phosphate. 2-Amino-3-oxo-4-phosphonooxybutyrate <=> 3-Amino-2-oxopropyl phosphate + CO2 (R07406, EC 1.1.1.262). Catalysed by 4-hydroxythreonine-4-phosphate dehydrogenase: pdxA.
6. 3-Amino-2-oxopropyl phosphate => Pyridoxine phosphate. 3-Amino-2-oxopropyl phosphate + 1-Deoxy-D-xylulose 5-phosphate <=> Pyridoxine phosphate + Orthophosphate + 2 H2O (R05838, EC 2.6.99.2). Catalysed by pyridoxine 5-phosphate synthase: pdxJ (PX653_03455).
7. Pyridoxine phosphate => Pyridoxal phosphate. Pyridoxine phosphate + Oxygen <=> Hydrogen peroxide + Pyridoxal phosphate (R00278, EC 1.4.3.5). Catalysed by pyridoxamine 5'-phosphate oxidase: pdxH (PX653_18360).

## Pantothenate biosynthesis, valine/L-aspartate => pantothenate (module M00119, partly present)
1. L-Valine <=> 3-Methyl-2-oxobutanoic acid. L-Valine + 2-Oxoglutarate <=> 3-Methyl-2-oxobutanoic acid + L-Glutamate (R01214, EC 2.6.1.42). Catalysed by branched-chain amino acid aminotransferase: PX653_12000.
2. 3-Methyl-2-oxobutanoic acid => 2-Dehydropantoate. 5,10-Methylenetetrahydrofolate + 3-Methyl-2-oxobutanoic acid + H2O <=> Tetrahydrofolate + 2-Dehydropantoate (R01226, EC 2.1.2.11). Catalysed by 3-methyl-2-oxobutanoate hydroxymethyltransferase: panB (PX653_18755).
3. 2-Dehydropantoate => (R)-Pantoate. (R)-Pantoate + NADP+ <=> 2-Dehydropantoate + NADPH + H+ (R02472, EC 1.1.1.169). Catalysed by 2-dehydropantoate 2-reductase: PX653_11640.
4. New starting compound: L-Aspartate => beta-Alanine. Reaction R00489. No gene is listed for this step.
5. (R)-Pantoate + beta-Alanine => Pantothenate. ATP + (R)-Pantoate + beta-Alanine <=> AMP + Diphosphate + Pantothenate (R02473, EC 6.3.2.1). Catalysed by pantoate--beta-alanine ligase: panC (PX653_03050).

## C1-unit interconversion, prokaryotes (module M00140, partly present)
1. Tetrahydrofolate => 5,10-Methylenetetrahydrofolate. 5,10-Methylenetetrahydrofolate + Glycine + H2O <=> Tetrahydrofolate + L-Serine (R00945, EC 2.1.2.1). Catalysed by glycine hydroxymethyltransferase: PX653_05635, PX653_12430.
2. 5,10-Methylenetetrahydrofolate <=> 5,10-Methenyltetrahydrofolate. 5,10-Methylenetetrahydrofolate + NADP+ <=> 5,10-Methenyltetrahydrofolate + NADPH (R01220, EC 1.5.1.5). Catalysed by methylenetetrahydrofolate dehydrogenase (NADP+) / methenyltetrahydrofolate cyclohydrolase: folD (PX653_27375).
3. 5,10-Methenyltetrahydrofolate <=> 10-Formyltetrahydrofolate. 5,10-Methenyltetrahydrofolate + H2O <=> 10-Formyltetrahydrofolate + H+ (R01655, EC 3.5.4.9). Catalysed by methylenetetrahydrofolate dehydrogenase (NADP+) / methenyltetrahydrofolate cyclohydrolase: folD.
4. 10-Formyltetrahydrofolate => Tetrahydrofolate. Reaction R00943. No gene is listed for this step.

## Further reactions
Precorrin 2 => Precorrin 3A. S-Adenosyl-L-methionine + Precorrin 2 <=> S-Adenosyl-L-homocysteine + Precorrin 3A + H+ (R03948, EC 2.1.1.130). Catalysed by precorrin-2/cobalt-factor-2 C20-methyltransferase: cobI.
Precorrin 4 => Precorrin 5. S-Adenosyl-L-methionine + Precorrin 4 <=> S-Adenosyl-L-homocysteine + Precorrin 5 (R05181, EC 2.1.1.133). Catalysed by precorrin-4/cobalt-precorrin-4 C11-methyltransferase: cobM.
Precorrin 8X <=> Hydrogenobyrinate (R05177, EC 5.4.99.61). Catalysed by precorrin-8X/cobalt-precorrin-8 methylmutase: PX653_08650.
Hydrogenobyrinate => Hydrogenobyrinate a,c diamide. Hydrogenobyrinate + 2 L-Glutamine + 2 ATP + 2 H2O <=> Hydrogenobyrinate a,c diamide + 2 Orthophosphate + 2 L-Glutamate + 2 ADP (R05224, EC 6.3.5.9). Catalysed by cobyrinic acid a,c-diamide synthase: PX653_25675.
Hydrogenobyrinate a,c diamide => Cob(II)yrinate a,c diamide. Hydrogenobyrinate a,c diamide + Cobalt ion + ATP + H2O <=> Cob(II)yrinate a,c diamide + Orthophosphate + ADP + H+ (R05227, EC 6.6.1.2). Catalysed by cobaltochelatase CobN: PX653_08665.
Demethylmenaquinol => Menaquinol. Demethylmenaquinol + S-Adenosyl-L-methionine <=> Menaquinol + S-Adenosyl-L-homocysteine (R09736, EC 2.1.1.163). Catalysed by demethylmenaquinone methyltransferase / 2-methoxy-6-polyprenyl-1,4-benzoquinol methylase: ubiE.
Coproporphyrin III => Fe-coproporphyrin III. Fe-coproporphyrin III + 2 H+ <=> Coproporphyrin III + Fe2+ (R11329, EC 4.99.1.9). Catalysed by protoporphyrin/coproporphyrin ferrochelatase: hemH.
D-Glucose 1-phosphate => UDP-glucose. UTP + D-Glucose 1-phosphate <=> Diphosphate + UDP-glucose (R00289, EC 2.7.7.9). Catalysed by UTP--glucose-1-phosphate uridylyltransferase: galU (PX653_05125).
D-4'-Phosphopantothenate => (R)-4'-Phosphopantothenoyl-L-cysteine. CTP + D-4'-Phosphopantothenate + L-Cysteine <=> CMP + Diphosphate + (R)-4'-Phosphopantothenoyl-L-cysteine (R04231, EC 6.3.2.5). Catalysed by phosphopantothenoylcysteine decarboxylase / phosphopantothenate---cysteine ligase: coaBC (PX653_27825).
(R)-4'-Phosphopantothenoyl-L-cysteine => Pantetheine 4'-phosphate. (R)-4'-Phosphopantothenoyl-L-cysteine <=> Pantetheine 4'-phosphate + CO2 (R03269, EC 4.1.1.36). Catalysed by phosphopantothenoylcysteine decarboxylase / phosphopantothenate---cysteine ligase: coaBC.
Pantetheine 4'-phosphate => Dephospho-CoA. ATP + Pantetheine 4'-phosphate <=> Diphosphate + Dephospho-CoA (R03035, EC 2.7.7.3). Catalysed by pantetheine-phosphate adenylyltransferase: coaD (PX653_21500).
Thiamin monophosphate => Thiamine. Thiamin monophosphate + H2O <=> Thiamine + Orthophosphate (R02135, EC 3.1.3.1). Catalysed by alkaline phosphatase: PX653_05855, PX653_05860.
Pantothenate => D-4'-Phosphopantothenate. ATP + Pantothenate <=> ADP + D-4'-Phosphopantothenate (R03018, EC 2.7.1.33). Catalysed by type III pantothenate kinase: PX653_16725.
3-Aminopropanal => beta-Alanine. 3-Aminopropanal + NAD+ + H2O <=> beta-Alanine + NADH + H+ (R00904, EC 1.2.1.3). Catalysed by aldehyde dehydrogenase (NAD+): PX653_15445, PX653_26440.
8-Amino-7-(carboxyamino)nonanoate => Dethiobiotin. 8-Amino-7-(carboxyamino)nonanoate + ATP <=> Dethiobiotin + ADP + Orthophosphate (R12934, EC 6.3.3.3). Catalysed by dethiobiotin synthetase: bioD.
Chorismate => 4-Amino-4-deoxychorismate. Chorismate + L-Glutamine <=> 4-Amino-4-deoxychorismate + L-Glutamate (R01716, EC 2.6.1.85). Catalysed by para-aminobenzoate synthetase / 4-amino-4-deoxychorismate lyase: pabB (PX653_21090).
4-Amino-4-deoxychorismate => 4-Aminobenzoate. 4-Amino-4-deoxychorismate <=> 4-Aminobenzoate + Pyruvate (R05553, EC 4.1.3.38). Catalysed by para-aminobenzoate synthetase / 4-amino-4-deoxychorismate lyase: pabB.
Phylloquinone => Phylloquinol. Phylloquinone + NADH + H+ <=> Phylloquinol + NAD+ (R03816, EC 1.6.5.2). Catalysed by NAD(P)H dehydrogenase (quinone): wrbA (PX653_07935).
Heme => Heme O. Heme + H2O + trans,trans-Farnesyl diphosphate <=> Heme O + Diphosphate (R07411, EC 2.5.1.141). Catalysed by heme o synthase: cyoE (PX653_16065).
Heme O => Heme A. Heme O + H2O + 2 Acceptor <=> Heme A + 2 Reduced acceptor (R07412, EC 1.17.99.9). Catalysed by heme a synthase: PX653_16070.
GTP => 7,8-Dihydroneopterin 3'-triphosphate. GTP + H2O <=> 7,8-Dihydroneopterin 3'-triphosphate + Formate (R00424, EC 3.5.4.16). Catalysed by GTP cyclohydrolase IA: folE.
7,8-Dihydroneopterin 3'-triphosphate => 6-Pyruvoyltetrahydropterin. 7,8-Dihydroneopterin 3'-triphosphate <=> 6-Pyruvoyltetrahydropterin + Triphosphate (R04286, EC 4.2.3.12). Catalysed by 6-pyruvoyltetrahydropterin/6-carboxytetrahydropterin synthase: queD (PX653_07490).
4-Methyl-5-(2-phosphooxyethyl)thiazole + 4-Amino-5-hydroxymethyl-2-methylpyrimidine diphosphate => Thiamin monophosphate. 4-Amino-5-hydroxymethyl-2-methylpyrimidine diphosphate + 4-Methyl-5-(2-phosphooxyethyl)thiazole <=> Diphosphate + Thiamin monophosphate (R03223, EC 2.5.1.3). Catalysed by thiamine-phosphate pyrophosphorylase: thiE.
Menaquinone => Menaquinol. Menaquinone + H+ + NADH <=> Menaquinol + NAD+ (R02964, EC 1.6.5.2). Catalysed by NAD(P)H dehydrogenase (quinone): wrbA.
NAD+ => NADP+. ATP + NAD+ <=> ADP + NADP+ (R00104, EC 2.7.1.23). Catalysed by NAD+ kinase: PX653_18990.
Dihydrofolate <=> Folate. Dihydrofolate + NAD+ <=> Folate + NADH + H+ (R02235, EC 1.5.1.3). Catalysed by dihydrofolate reductase: PX653_07995.
Folate => Tetrahydrofolate. Tetrahydrofolate + 2 NAD+ <=> Folate + 2 NADH + 2 H+ (R00937, EC 1.5.1.3). Catalysed by dihydrofolate reductase: PX653_07995.
Tetrahydrofolate <=> THF-L-glutamate. ATP + Tetrahydrofolate + L-Glutamate <=> ADP + Orthophosphate + THF-L-glutamate (R00942, EC 6.3.2.17). Catalysed by dihydrofolate synthase / folylpolyglutamate synthase: folC.
Folate => Tetrahydrofolate. Tetrahydrofolate + 2 NADP+ <=> Folate + 2 NADPH + 2 H+ (R00940, EC 1.5.1.3). Catalysed by dihydrofolate reductase: PX653_07995.
Dihydrofolate <=> Folate. Dihydrofolate + NADP+ <=> Folate + NADPH + H+ (R02236, EC 1.5.1.3). Catalysed by dihydrofolate reductase: PX653_07995.
4-Amino-5-hydroxymethyl-2-methylpyrimidine => 4-Amino-2-methyl-5-(phosphooxymethyl)pyrimidine. ATP + 4-Amino-5-hydroxymethyl-2-methylpyrimidine <=> ADP + 4-Amino-2-methyl-5-(phosphooxymethyl)pyrimidine (R03471, EC 2.7.1.49). Catalysed by hydroxymethylpyrimidine/phosphomethylpyrimidine kinase: PX653_16400, PX653_17200.
Enzyme N6-(dihydrolipoyl)lysine <=> Enzyme N6-(lipoyl)lysine. Enzyme N6-(dihydrolipoyl)lysine + NAD+ <=> Enzyme N6-(lipoyl)lysine + NADH + H+ (R07618, EC 1.8.1.4). Catalysed by dihydrolipoyl dehydrogenase: lpdA (PX653_01510), PX653_22475, lpdA (PX653_27390).
L-Methionine => S-Adenosyl-L-methionine. Orthophosphate + Diphosphate + S-Adenosyl-L-methionine <=> ATP + L-Methionine + H2O (R00177, EC 2.5.1.6). Catalysed by S-adenosylmethionine synthetase: metK (PX653_23710).
Nicotinate => Nicotinate D-ribonucleotide. Nicotinate D-ribonucleotide + Diphosphate + ADP + Orthophosphate <=> Nicotinate + 5-Phospho-alpha-D-ribose 1-diphosphate + ATP + H2O + H+ (R01724, EC 6.3.4.21). Catalysed by nicotinate phosphoribosyltransferase: pncB (PX653_13865).
Cob(I)alamin => Cobamide coenzyme. ATP + Cob(I)alamin <=> Triphosphate + Cobamide coenzyme (R01492, EC 2.5.1.17). Catalysed by cob(I)alamin adenosyltransferase: PX653_16215; cob(I)alamin adenosyltransferase: cobO.
3-(4-Hydroxyphenyl)pyruvate => Homogentisate. 3-(4-Hydroxyphenyl)pyruvate + Oxygen <=> Homogentisate + CO2 (R02521, EC 1.13.11.27). Catalysed by 4-hydroxyphenylpyruvate dioxygenase: hppD (PX653_23770).
L-Cysteine => [Enzyme]-S-sulfanylcysteine. [Enzyme]-cysteine + L-Cysteine <=> [Enzyme]-S-sulfanylcysteine + L-Alanine (R07460, EC 2.8.1.7). Catalysed by cysteine desulfurase: PX653_02000, PX653_24040.
Reduced FMN => Dimethylbenzimidazole. Reduced FMN + Oxygen <=> Dimethylbenzimidazole + D-Erythrose 4-phosphate + H2O (R09083, EC 1.13.11.79). Catalysed by 5,6-dimethylbenzimidazole synthase: bluB (PX653_08685).
7,8-Dihydrobiopterin => Tetrahydrobiopterin. Tetrahydrobiopterin + NADP+ <=> 7,8-Dihydrobiopterin + NADPH + H+ (R11765, EC 1.5.1.3). Catalysed by dihydrofolate reductase: PX653_07995.
THF-polyglutamate <=> THF-polyglutamate. ATP + THF-polyglutamate(n) + L-Glutamate <=> ADP + Orthophosphate + THF-polyglutamate(n+1) (R04241, EC 6.3.2.17). Catalysed by dihydrofolate synthase / folylpolyglutamate synthase: folC.

## Modules complete in this genome
Riboflavin biosynthesis, plants and bacteria, GTP => riboflavin/FMN/FAD (M00125)
Tetrahydrofolate biosynthesis, GTP => THF (M00126)
Adenine ribonucleotide biosynthesis, IMP => ADP,ATP (M00049)
Pyrimidine ribonucleotide biosynthesis, UMP => UDP/UTP,CDP/CTP (M00052)
NAD biosynthesis, aspartate => quinolinate => NAD (M00115)
Ubiquinone biosynthesis, prokaryotes, chorismate (+ polyprenyl-PP) => ubiquinol (M00117)
Glutathione biosynthesis, glutamate => glutathione (M00118)
Heme biosynthesis, plants and bacteria, glutamate => heme (M00121)
Cobalamin biosynthesis, cobyrinate a,c-diamide => cobalamin (M00122)
Biotin biosynthesis, pimeloyl-ACP/CoA => biotin (M00123)
Lipoic acid biosynthesis, plants and bacteria, octanoyl-ACP => dihydrolipoyl-E2/H (M00881)
Molybdenum cofactor biosynthesis, GTP => molybdenum cofactor (M00880)
